One subsystem of Path2Models BMID000000140955, a genome-scale metabolic model of Leptotrichia buccalis (strain ATCC 14201 / DSM 1135 / JCM 12969 / NCTC 10249): 4 reactions and 8 genes.
The model assigns no subsystems; reactions are grouped by the KEGG pathway of their KEGG reaction, so a group may be only a fragment of its pathway. Arrows are two-way because the pipeline did not curate directions.

- H(+) + dTDP-4-dehydro-6-deoxy-L-mannose(2-) + NADPH <=> NADP(+) + dTDP-6-deoxy-beta-L-mannose in the intracellular. dTDP-6-deoxy-L-talose:NADP+ 4-oxidoreductase (EC 1.1.1.133, 1.1.1.134), encoded by Lebu_2146 or MetaCyc_GHCR_2203_MONOMER.
- dTDP-4-dehydro-6-deoxy-L-mannose(2-) <=> dTDP-4-dehydro-6-deoxy-alpha-D-glucose in the intracellular. dTDP-4-dehydro-6-deoxy-D-glucose 3,5-epimerase (EC 5.1.3.13), encoded by Lebu_2208 or MetaCyc_GHCR_2265_MONOMER.
- H2O + dTDP-4-dehydro-6-deoxy-alpha-D-glucose <=> dTDP-alpha-D-glucose in the intracellular. dTDPglucose 4,6-hydro-lyase (EC 4.2.1.46), encoded by Lebu_2210 or MetaCyc_GHCR_2267_MONOMER.
- H(+) + diphosphate(3-) + dTDP-alpha-D-glucose <=> H(+) + dTTP(3-) + alpha-D-glucose 1-phosphate(2-) in the intracellular. dTTP:alpha-D-glucose-1-phosphate thymidylyltransferase (EC 2.7.7.24, 2.7.7.33), encoded by Lebu_2163 or MetaCyc_GHCR_2220_MONOMER.

Genes: Lebu_2146, MetaCyc_GHCR_2203_MONOMER, Lebu_2208, MetaCyc_GHCR_2265_MONOMER, Lebu_2210, MetaCyc_GHCR_2267_MONOMER, Lebu_2163, MetaCyc_GHCR_2220_MONOMER

Subsystem: Polyketide sugar unit biosynthesis